adenosine nucleotides degradation II in an organism or community that the file does not name
Subsystem of GCA_001077535.2 (dienerlab/2026_strain_course), a genome-scale metabolic model of an organism or community that the file does not name. It holds 28 reactions and 5 genes.

1. Adenosine 5'-monophosphate phosphohydrolase (rxn00132_c0), EC 3.1.3.5
   H2O + AMP → Phosphate + Adenosine  (cytosol)
   Genes: CP011968_1_3533

2. Adenosine aminohydrolase (rxn01137_c0), EC 3.5.4.4
   H2O + H+ + Adenosine → NH3 + Inosine  (cytosol)
   Genes: CP011968_1_1697

3. inosine:phosphate alpha-D-ribosyltransferase (rxn01358_c0), EC 2.4.2.1
   Phosphate + Inosine ⇌ Ribose 1-phosphate + HYXN  (cytosol)
   Genes: CP011968_1_1171 or CP011968_1_1603

4. Deoxyinosine:orthophosphate ribosyltransferase (rxn01985_c0), EC 2.4.2.2, 2.4.2.4
   Phosphate + Deoxyinosine ⇌ HYXN + deoxyribose-1-phosphate  (cytosol)
   Genes: CP011968_1_1171 or CP011968_1_1172 or CP011968_1_1603

5. Deoxyguanosine:orthophosphate ribosyltransferase (rxn01446_c0), EC 2.4.2.2, 2.4.2.4
   Phosphate + Deoxyguanosine ⇌ Guanine + deoxyribose-1-phosphate  (cytosol)
   Genes: CP011968_1_1171 or CP011968_1_1172 or CP011968_1_1603

6. guanosine:phosphate alpha-D-ribosyltransferase (rxn01548_c0), EC 2.4.2.1
   Phosphate + Guanosine ⇌ Ribose 1-phosphate + Guanine  (cytosol)
   Genes: CP011968_1_1171 or CP011968_1_1603

7. Adenosine:phosphate alpha-D-ribosyltransferase (rxn01138_c0), EC 2.4.2.1
   Phosphate + Adenosine ⇌ Adenine + Ribose 1-phosphate  (cytosol)
   Genes: CP011968_1_1171 or CP011968_1_1603

8. Deoxyadenosine:orthophosphate ribosyltransferase (rxn01859_c0), EC 2.4.2.1
   Phosphate + Deoxyadenosine ⇌ Adenine + deoxyribose-1-phosphate  (cytosol)
   Genes: CP011968_1_1171 or CP011968_1_1603

9. deoxyuridine:orthophosphate 2-deoxy-D-ribosyltransferase (rxn01799_c0), EC 2.4.2.2, 2.4.2.4
   Phosphate + Deoxyuridine ⇌ Uracil + deoxyribose-1-phosphate  (cytosol)
   Genes: CP011968_1_1171 or CP011968_1_1172 or CP011968_1_1603

10. purine-nucleoside:phosphate ribosyltransferase (rxn01684_c0), EC 2.4.2.1
   Phosphate + Nebularine ⇌ Ribose 1-phosphate + Purine  (cytosol)
   Genes: CP011968_1_1171 or CP011968_1_1603

11. Cytidine-5'-monophosphate phosphohydrolase (rxn00363_c0), EC 3.1.3.5
   H2O + CMP → Phosphate + Cytidine  (cytosol)
   Genes: CP011968_1_3533

12. Uridine 5'-monophosphate phosphohydrolase (rxn00708_c0), EC 3.1.3.5
   H2O + UMP → Phosphate + Uridine  (cytosol)
   Genes: CP011968_1_3533

13. Inosine 5'-monophosphate phosphohydrolase (rxn00831_c0), EC 3.1.3.5
   H2O + IMP → Phosphate + Inosine  (cytosol)
   Genes: CP011968_1_3533

14. Guanosine 5'-monophosphate phosphohydrolase (rxn00913_c0), EC 3.1.3.5
   H2O + GMP → Phosphate + Guanosine  (cytosol)
   Genes: CP011968_1_3533

15. Thymidylate 5'-phosphohydrolase (rxn01145_c0), EC 3.1.3.5
   H2O + dTMP → Phosphate + Thymidine  (cytosol)
   Genes: CP011968_1_3533

16. 2'-Deoxycytidine 5'-monophosphate phosphohydrolase (rxn01218_c0), EC 3.1.3.5
   H2O + dCMP → Phosphate + Deoxycytidine  (cytosol)
   Genes: CP011968_1_3533

17. 2'-Deoxyguanosine 5'-monophosphate phosphohydrolase (rxn01445_c0), EC 3.1.3.5
   H2O + dGMP → Phosphate + Deoxyguanosine  (cytosol)
   Genes: CP011968_1_3533

18. 2'-Deoxyadenosine 5'-monophosphate phosphohydrolase (rxn01507_c0), EC 3.1.3.5
   H2O + dAMP → Phosphate + Deoxyadenosine  (cytosol)
   Genes: CP011968_1_3533

19. Deoxyadenosine aminohydrolase (rxn01858_c0), EC 3.5.4.4
   H2O + H+ + Deoxyadenosine → NH3 + Deoxyinosine  (cytosol)
   Genes: CP011968_1_1697

20. 2'-Deoxyuridine 5'-monophosphate phosphohydrolase (rxn01521_c0), EC 3.1.3.5
   H2O + dUMP → Phosphate + Deoxyuridine  (cytosol)
   Genes: CP011968_1_3533

21. Nicotinamide ribonucleotide phosphohydrolase (rxn01670_c0), EC 3.1.3.5
   H2O + Nicotinamide ribonucleotide → Phosphate + N-Ribosylnicotinamide  (cytosol)
   Genes: CP011968_1_3533

22. N-Ribosylnicotinamide:orthophosphate ribosyltransferase (rxn01646_c0), EC 2.4.2.1
   Phosphate + N-Ribosylnicotinamide → H+ + Ribose 1-phosphate + Nicotinamide  (cytosol)
   Genes: CP011968_1_1171 or CP011968_1_1603

23. Xanthosine 5'-phosphate phosphohydrolase (rxn01961_c0), EC 3.1.3.5
   H2O + XMP → Phosphate + Xanthosine  (cytosol)
   Genes: CP011968_1_3533

24. Xanthosine:orthophosphate ribosyltransferase (rxn01649_c0), EC 2.4.2.1
   Phosphate + Xanthosine → Ribose 1-phosphate + XAN  (cytosol)
   Genes: CP011968_1_1171 or CP011968_1_1603

25. Nicotinate D-ribonucleotide phosphohydrolase (rxn02400_c0), EC 3.1.3.5
   H2O + Nicotinate ribonucleotide → Phosphate + Nicotinate D-ribonucleoside  (cytosol)
   Genes: CP011968_1_3533

26. Nicotinate D-ribonucleoside:orthophosphate ribosyltransferase (rxn01647_c0), EC 2.4.2.1
   Phosphate + Nicotinate D-ribonucleoside → H+ + Ribose 1-phosphate + Niacin  (cytosol)
   Genes: CP011968_1_1171 or CP011968_1_1603

27. 5'-ribonucleotide phosphohydrolase (rxn05050_c0), EC 3.1.3.5
   H2O + 5'-Ribonucleotide → Phosphate + H+ + Ribonucleoside  (cytosol)
   Genes: CP011968_1_3533

28. 5'-nucleotidase (dIMP) (rxn09010_c0), EC 3.1.3.5
   H2O + dIMP → Phosphate + Deoxyinosine  (cytosol)
   Genes: CP011968_1_3533